# De Novo Triacylglycerol Biosynthesis TG(20:0/16:0/i-20:0) (SMP0109166, PW110209)

Organism: Bos taurus
Category: Metabolic

## Summary
A triglyceride (TG, triacylglycerol, TAG, or triacylglyceride) is an ester derived from glycerol and three fatty acids. Triglycerides are the main constituents of body fat in humans and other animals, as well as vegetable fat. They are also present in the blood to enable the bidirectional transference of adipose fat and blood glucose from the liver, and are a major component of human skin oils (Wikipedia). De novo biosynthesis of triglycerides is also known as the phosphatidic acid pathway, and it is mainly associated with the liver and adipose tissue. All membrane-localized enzymes are coloured dark green in the image. First, dihydroxyacetone phosphate (or glycerone phosphate) from glycolysis is used by the cytosolic enzyme glycerol-3-phosphate dehydrogenase [NAD(+)] to synthesize sn-glycerol 3-phosphate. Second, the mitochondrial outer membrane enzyme glycerol-3-phosphate acyltransferase esterifies an acyl-group to the sn-1 position of sn-glycerol 3-phosphate to form 1-acyl-sn-glycerol 3-phosphate (lysophosphatidic acid or LPA). The next three steps are localized to the endoplasmic reticulum membrane. The enzyme 1-acyl-sn-glycerol-3-phosphate acyltransferase converts LPA into phosphatidic acid (1,2-diacyl-sn-glycerol 3-phosphate) by esterifying an acyl-group to the sn-2 position of the glycerol backbone. Next, magnesium-dependent phosphatidate phosphatase catalyzes the conversion of phosphatidic acid into diacylglycerol. Last, the enzyme diacylglycerol O-acyltransferase synthesizes triacylglycerol from diacylglycerol and a fatty acyl-CoA.

## Reactions
1. NADH + Dihydroxyacetone phosphate + Hydrogen Ion => NAD + Glycerol 3-phosphate; enzyme: Glycerol-3-phosphate dehydrogenase [NAD(+)], cytoplasmic (GPD1)
2. Eicosanoyl-CoA + Glycerol 3-phosphate => Coenzyme A + LPA(20:0/0:0); enzyme: Dihydroxyacetone phosphate acyltransferase (GNPAT)
3. Transport: LPA(20:0/0:0) [Mitochondrial Outer Membrane] => LPA(20:0/0:0) [Endoplasmic Reticulum Membrane]
4. LPA(20:0/0:0) + Palmityl-CoA => Coenzyme A + PA(20:0/16:0); enzyme: 1-acyl-sn-glycerol-3-phosphate acyltransferase alpha (AGPAT1)
5. Water + PA(20:0/16:0) => DG(20:0/16:0/0:0) + Phosphate; enzyme: Lipin 1 (LPIN1)
6. DG(20:0/16:0/0:0) + Isoeicosanoyl-CoA => Coenzyme A + TG(20:0/16:0/i-20:0); enzyme: Diacylglycerol O-acyltransferase 1 (DGAT1)

## Linked pathways
Glycolysis via Dihydroxyacetone phosphate

## Proteins
Glycerol-3-phosphate dehydrogenase [NAD(+)], cytoplasmic (GPD1, Q5EA88); Dihydroxyacetone phosphate acyltransferase (GNPAT, A4IF87); Lipin 1 (LPIN1, E1BPE8); Diacylglycerol O-acyltransferase 1 (DGAT1, Q8MK44); 1-acyl-sn-glycerol-3-phosphate acyltransferase alpha (AGPAT1, Q95JH2)

## Metabolites
Coenzyme A; DG(20:0/16:0/0:0); Dihydroxyacetone phosphate; Eicosanoyl-CoA; Glycerol 3-phosphate; Hydrogen Ion; Isoeicosanoyl-CoA; LPA(20:0/0:0); NAD; NADH; PA(20:0/16:0); Palmityl-CoA; Phosphate; TG(20:0/16:0/i-20:0); Water